Oscillatoria-nigro-viridis (paromita98/RECONSTRUCTION-OF-GENOME-SCALE-METABOLIC-MODEL): fatty acid biosynthesis initiation I
Organism: an organism or community that the file does not name
12 reactions and 12 genes.

reaction | equation | compartment | EC | gene rule | PMID
rxn05321_c0: Acetyl-CoA carbon-dioxide ligase | Acetyl-CoA + carboxybiotin => Malonyl-CoA + BIOT | cytosol | 2.1.3.15 | NC_019729_1_1097967_1098917 and NC_019729_1_5779036_5778188 | -
rxn05465_c0: Malonyl-CoA:[acyl-carrier-protein] S-malonyltransferase | Malonyl-CoA + ACP => CoA + Malonyl-acyl-carrierprotein- | cytosol | 2.3.1.39 | - | -
rxn05343_c0: Octanoyl-[acyl-carrier protein]:malonyl-[acyl-carrier-protein] C-acyltransferase (decarboxylating) | H+ + Octanoyl-ACP + Malonyl-acyl-carrierprotein- => CO2 + 3-oxodecanoyl-acp + ACP | cytosol | 2.3.1.179, 2.3.1.41 | NC_019729_1_1586408_1585446 or NC_019729_1_2585657_2584425 | -
rxn05349_c0: acetyl-CoA:[acyl-carrier-protein] S-acetyltransferase | Acetyl-CoA + ACP <=> CoA + Acetyl-ACP | cytosol | 2.3.1.38 | NC_019729_1_249961_246833 or NC_019729_1_4233343_4229900 or NC_019729_1_6194850_6190492 or NC_019729_1_6200910_6197599 or NC_019729_1_6204274_6201131 or NC_019729_1_6212099_6208905 or NC_019729_1_6216762_6213586 or NC_019729_1_6223836_6220591 | -
rxn05347_c0: Acyl-[acyl-carrier-protein]:malonyl-[acyl-carrier-protein] C-acyltransferase (decarboxylating) | H+ + Malonyl-acyl-carrierprotein- + Acetyl-ACP => CO2 + Acetoacetyl-ACP + ACP | cytosol | 2.3.1.179, 2.3.1.41 | NC_019729_1_1586408_1585446 or NC_019729_1_2585657_2584425 | -
rxn05344_c0: Tetradecanoyl-[acyl-carrier protein]:malonyl-[acyl-carrier-protein] C-acyltransferase (decarboxylating) | H+ + Myristoyl-ACP + Malonyl-acyl-carrierprotein- => CO2 + 3-oxohexadecanoyl-acp + ACP | cytosol | 2.3.1.179, 2.3.1.41 | NC_019729_1_1586408_1585446 or NC_019729_1_2585657_2584425 | -
rxn05345_c0: dodecanoyl-[acyl-carrier-protein]:malonyl-[acyl-carrier-protein] C-acyltransferase (decarboxylating) | H+ + Dodecanoyl-ACP + Malonyl-acyl-carrierprotein- => CO2 + 3-oxotetradecanoyl-acp + ACP | cytosol | 2.3.1.179, 2.3.1.41 | NC_019729_1_1586408_1585446 or NC_019729_1_2585657_2584425 | -
rxn05346_c0: butyryl-[acyl-carrier protein]:malonyl-[acyl-carrier-protein] C-acyltransferase (decarboxylating) | H+ + Butyryl-ACP + Malonyl-acyl-carrierprotein- => CO2 + 3-Oxohexanoyl-[acp] + ACP | cytosol | 2.3.1.179, 2.3.1.41 | NC_019729_1_1586408_1585446 or NC_019729_1_2585657_2584425 | -
rxn05348_c0: Decanoyl-[acyl-carrier protein]:malonyl-[acyl-carrier-protein] C-acyltransferase (decarboxylating) | H+ + Decanoyl-ACP + Malonyl-acyl-carrierprotein- => CO2 + 3-oxododecanoyl-acp + ACP | cytosol | 2.3.1.179, 2.3.1.41 | NC_019729_1_1586408_1585446 or NC_019729_1_2585657_2584425 | -
rxn05350_c0: hexanoyl-[acyl-carrier protein]:malonyl-[acyl-carrier-protein] C-acyltransferase (decarboxylating) | H+ + Hexanoyl-ACP + Malonyl-acyl-carrierprotein- => CO2 + 3-oxooctanoyl-acp + ACP | cytosol | 2.3.1.179, 2.3.1.41 | NC_019729_1_1586408_1585446 or NC_019729_1_2585657_2584425 | -
rxn08766_c0: beta-ketoacyl-ACP synthase (2) | H+ + Acetyl-CoA + Malonyl-acyl-carrierprotein- => CO2 + CoA + Acetoacetyl-ACP | cytosol | 2.3.1.180 | NC_019729_1_1586408_1585446 | -
rxn06673_c0: Acetyl-CoA:carbon-dioxide ligase (ADP-forming) | Acetyl-CoA + Carboxybiotin-carboxyl-carrier protein => Malonyl-CoA + Holo-[carboxylase] | cytosol | 2.1.3.15 | NC_019729_1_1097967_1098917 and NC_019729_1_5779036_5778188 | -